One subsystem of EMBL GEMs Senegalimassilia anaerobia JC110 type strain JC110, a genome-scale metabolic model of Senegalimassilia anaerobia JC110 type strain JC110: 15 reactions and 12 genes.
The model file names no subsystems; reactions are grouped by the subsystem or pathway that their identifiers have in BiGG, VMH, KEGG or MetaCyc, so a group may be only a fragment of its pathway.

1. Acetolactate synthase, EC 2.2.1.6
   H+ + 2 Pyruvate => (S)-2-Acetolactate + CO2  (cytosol)
   Genes: (SFHG_RS04335 and ilvB) or (ilvN and ilvB)

2. Ketol-acid reductoisomerase (2,3-dihydroxy-3-methylbutanoate), EC 1.1.1.86
   (R)-2,3-Dihydroxy-3-methylbutanoate + NADP+ <=> (S)-2-Acetolactate + H+ + NADPH  (cytosol)
   Genes: ilvC

3. Dihydroxy-acid dehydratase (2,3-dihydroxy-3-methylbutanoate), EC 4.2.1.9
   (R)-2,3-Dihydroxy-3-methylbutanoate => 3-Methyl-2-oxobutanoate + H2O  (cytosol)
   Genes: ilvD

4. 2-isopropylmalate synthase, EC 2.3.3.13
   3-Methyl-2-oxobutanoate + Acetyl-CoA + H2O => 3-Carboxy-3-hydroxy-4-methylpentanoate + CoA + H+  (cytosol)
   Genes: SFHG_RS04805 or SFHG_RS07570

5. 2-isopropylmalate hydratase, EC 4.2.1.33
   2-Isopropylmaleate + H2O <=> 3-Carboxy-3-hydroxy-4-methylpentanoate  (cytosol)
   Genes: leuD and leuC

6. Valine transaminase, EC 2.6.1.6
   2-Oxoglutarate + L-Valine <=> 3-Methyl-2-oxobutanoate + L-Glutamate  (cytosol)
   Genes: SFHG_RS09935

7. Isoleucine transaminase, EC 2.6.1.42
   2-Oxoglutarate + L-Isoleucine <=> (S)-3-Methyl-2-oxopentanoate + L-Glutamate  (cytosol)
   Genes: SFHG_RS09935

8. Leucine transaminase, EC 2.6.1.67
   2-Oxoglutarate + L-Leucine <=> 4-Methyl-2-oxopentanoate + L-Glutamate  (cytosol)
   Genes: SFHG_RS09935

9. 3-isopropylmalate dehydrogenase, EC 1.1.1.85
   3-Carboxy-2-hydroxy-4-methylpentanoate + NAD+ => 3-Carboxy-4-methyl-2-oxopentanoate + H+ + NADH  (cytosol)
   Genes: leuB

10. 2-Oxo-4-methyl-3-carboxypentanoate decarboxylation, EC 1.1.1.85
   3-Carboxy-4-methyl-2-oxopentanoate + H+ => 4-Methyl-2-oxopentanoate + CO2  (cytosol)
   Genes: none (spontaneous)

11. 3-isopropylmalate dehydratase, EC 4.2.1.33
   3-Carboxy-2-hydroxy-4-methylpentanoate <=> 2-Isopropylmaleate + H2O  (cytosol)
   Genes: leuD and leuC

12. L-threonine deaminase, EC 4.3.1.19
   L-Threonine => 2-Oxobutanoate + Ammonium  (cytosol)
   Genes: ilvA

13. 2-aceto-2-hydroxybutanoate synthase, EC 2.2.1.6
   2-Oxobutanoate + H+ + Pyruvate => (S)-2-Aceto-2-hydroxybutanoate + CO2  (cytosol)
   Genes: (SFHG_RS04335 and ilvB) or (ilvN and ilvB)

14. Ketol-acid reductoisomerase (2-Acetolactate), EC 1.1.1.86
   (S)-2-Aceto-2-hydroxybutanoate + H+ + NADPH <=> (R)-2,3-Dihydroxy-3-methylpentanoate + NADP+  (cytosol)
   Genes: ilvC

15. Dihydroxy-acid dehydratase (2,3-dihydroxy-3-methylpentanoate), EC 4.2.1.9
   (R)-2,3-Dihydroxy-3-methylpentanoate => (S)-3-Methyl-2-oxopentanoate + H2O  (cytosol)
   Genes: ilvD

Subsystem: Valine, leucine, and isoleucine metabolism